Generic genome-scale metabolic model of Homo sapiens (QuantitativeBiology/ai-hackathon-humangem): Protein modification
Organism: Homo sapiens
8 reactions and 8 genes.

- [protein]-omega-N-(ADP-D-ribosyl)-L-arginine + H2O -> [protein]-L-arginine + ADP-ribose in the cytosol. protein-omega-N-(ADP-D-ribosyl)-L-arginine ADP-ribosylhydrolase (EC 3.2.2.19), encoded by ADPRH.
- [protein]-L-arginine + H2O -> [protein]-L-citrulline + NH4+ in the cytosol. Protein arginine iminohydrolase (EC 3.5.3.15), encoded by PADI2 or PADI3 or PADI1 or PADI4 or PADI6.
- [protein]-L-citrulline + H2O -> [protein] + citrulline in the cytosol. [protein]-L-citrulline hydrolysis, no gene assigned.
- [protein] + asparagine -> [protein]-L-asparagine + H2O in the cytosol. [protein] to [protein]-L-asparagine conversion, no gene assigned.
- [protein] + tyrosine -> [protein]-L-tyrosine + H2O in the cytosol. [protein] to [protein]-L-tyrosine conversion, no gene assigned.
- [protein]-L-tyrosine + PAPS <-> [protein]-tyrosine-O-sulfate + H+ + PAP in the cytosol. 3'-Phosphoadenylylsulfate:protein-tyrosine O-sulfotransferase (EC 2.8.2.20), encoded by TPST2 or TPST1.
- [protein] + arginine -> [protein]-L-arginine + H2O in the cytosol. [protein] to [protein]-L-arginine conversion, no gene assigned.
- H2O + N(omega)-(ADP-D-ribosyl)-L-arginine -> ADP-ribose + arginine in the cytosol. Nomega-(ADP-D-ribosyl)-L-arginine ADP-ribosylhydrolase (EC 3.2.2.19), encoded by ADPRH.